1129792.0 (lanl/friendlyNets): Pentose and glucuronate interconversions
Organism: Weissella oryzae
8 reactions and 7 genes.
The model file names no subsystems; reactions are grouped by the subsystem or pathway that their identifiers have in BiGG, VMH, KEGG or MetaCyc, so a group may be only a fragment of its pathway.

1. ATP:D-ribulose 5-phosphotransferase, EC 2.7.1.16, 2.7.1.47
   D-Ribulose + ATP => D-Ribulose5-phosphate + ADP + H+  (cytosol)
   Genes: GAK31306.1

2. D-xylose aldose-ketose-isomerase, EC 5.3.1.5
   Xylose <=> D-Lyxulose  (cytosol)
   Genes: GAK31355.1

3. ATP:D-xylulose 5-phosphotransferase, EC 2.7.1.17
   D-Lyxulose + ATP => D-Xylulose5-phosphate + ADP + H+  (cytosol)
   Genes: GAK31356.1

4. L-ribulose-5-phosphate 4-epimerase, EC 5.1.3.4
   L-ribulose-5-phosphate <=> D-Xylulose5-phosphate  (cytosol)
   Genes: GAK31307.1

5. UTP:alpha-D-glucose-1-phosphate uridylyltransferase, EC 2.7.7.9
   Glucose-1-phosphate + UTP => PPi + UDP-glucose  (cytosol)
   Genes: GAK31463.1

6. L-Arabitol:NADP+ 1-oxidoreductase, EC 1.1.1.21
   L-Lyxitol + NADP <=> NADPH + H+ + L-Arabinose  (cytosol)
   Genes: GAK31308.1

7. L-Arabinose aldose-ketose-isomerase, EC 5.3.1.4
   L-Arabinose <=> L-Ribulose  (cytosol)
   Genes: GAK31310.1

8. ATP:L-ribulose 5-phosphotransferase, EC 2.7.1.16
   ATP + L-Ribulose => ADP + H+ + L-ribulose-5-phosphate  (cytosol)
   Genes: GAK31306.1